Model Exported from COBRA Toolbox (emilpaulitz/PCM): Reactions with no subsystem (part 2 of 2)
Organism: an organism or community that the file does not name
238 reactions and 407 genes.

- Adenosine 5-triphosphate + H+, proton + dTMP -> Adenosine 5-diphosphate + dTDP in the chloroplast. ATP:dTMP phosphotransferase (EC 2.7.4.12, 2.7.4.9), no gene assigned. Imported from aragem model, gpr from Uniprot
- Adenosine 5-triphosphate + H+, proton + Deoxyuridine -> Adenosine 5-diphosphate + dUMP in the chloroplast. ATP:deoxyuridine 5'-phosphotransferase (EC 2.7.1.145, 2.7.1.21), no gene assigned. Imported from aragem model, gpr from Uniprot
- NADPH + H+, proton + 5,10-Methylenetetrahydrofolate + dUMP -> NADP+ + 5,6,7,8-Tetrahydrofolate + dTMP in the chloroplast. 5,10-methylenetetrahydrofolate,NADPH:dUMP C-methyltransferase (EC 2.1.1.148), encoded by GRMZM2G003109_T01.CDS or GRMZM2G161337_T02.CDS or GRMZM2G161337_T01.CDS or GRMZM2G161337_T03.CDS or AC206201.3_FGT004.CDS. Evidence and GPR from Uniprot or BRENDA
- NAD+ + CoA + Acetaldehyde <-> NADH + [FA0705] CoA 2:0 [Acetyl coenzyme A] + H+, proton in the chloroplast. acetaldehyde:NAD+ oxidoreductase (CoA-acetylating) (EC 1.2.1.10), no gene assigned. Imported from aragem model, gpr from Uniprot
- NADPH + H+, proton + Thioredoxin disulfide -> NADP+ + Thioredoxin in the chloroplast. NADPH:oxidized-thioredoxin oxidoreductase (EC 1.8.1.9), encoded by At2g41680.
- O-Acetyl-L-serine + Thiosulfate + Thioredoxin <-> Acetate + 2 H+, proton + Sulfite + Cysteine + Thioredoxin disulfide in the chloroplast. O3-acetyl-L-serine:thiosulfate 2-amino-2-carboxyethyltransferase (reducing, L-cysteine-forming); (EC 2.5.1.47), encoded by At2g43750.
- O2, oxygen + 2 H+, proton + 2 Reduced ferredoxin + Pheophorbide a -> H2O, water + 2 Oxidized ferredoxin + Epoxypheophorbide a in the chloroplast. R11227 (EC 1.14.15.17), encoded by At3g44880. Imported from aragem model, gpr from Uniprot
- H2O, water + 1D-myo-Inositol 3-phosphate -> Orthophosphate + 2 H+, proton + myo-Inositol in the chloroplast. 1D-myo-inositol 3-phosphate phosphohydrolase (EC 3.1.3.25), encoded by At1g31190 or At4g39120. Imported from aragem model, gpr from Uniprot
- 2 H+, proton + 2 Reduced ferredoxin + Thioredoxin disulfide -> 2 Oxidized ferredoxin + Thioredoxin in the chloroplast. ferredoxin:thioredoxin disulfide oxidoreductase (EC 1.8.7.2), encoded by At2g04700.
- Uridine diphosphate + Thioredoxin -> H2O, water + dUDP + Thioredoxin disulfide in the chloroplast. 2'-deoxyuridine 5'-diphosphate:oxidized-thioredoxin 2'-oxidoreductase (EC 1.17.4.1), no gene assigned. Evidence and GPR from Uniprot or BRENDA
- H2O, water + 5,10-Methenyltetrahydrofolate + 5-phosphoribosylglycineamide -> 2 H+, proton + 5,6,7,8-Tetrahydrofolate + 5-phosphoribosyl-formylglycinamide in the chloroplast. rxn03005 (EC 2.1.2.2), encoded by At1g31220. Imported from aragem model, gpr from Uniprot
- 3 NADPH + 3 O2, oxygen + 2 H+, proton + Magnesium protoporphyrin monomethyl ester -> 5 H2O, water + 3 NADP+ + Divinylprotochlorophyllide in the chloroplast. magnesium-protoporphyrin-IX 13-monomethyl ester,NADPH:oxygen oxidoreductase (hydroxylating) (EC 1.14.13.81), encoded by At3g56940. Imported from aragem model, gpr from Uniprot
- H2O, water + Sucrose -> alpha-D-Glucose + D-Fructose in the chloroplast. sucrose alpha-glucohydrolase (EC 3.2.1.20, 3.2.1.26, 3.2.1.48), encoded by At5g22510. Imported from aragem model, gpr from Uniprot
- Malate <-> H2O, water + Fumarate in the chloroplast. (S)-malate hydro-lyase (fumarate-forming) (EC 4.2.1.2), encoded by A0A178U603. Imported from aragem model, gpr from Uniprot
- H2O, water + O2, oxygen + Sulfite -> Hydrogen peroxide + Sulfate in the chloroplast. sulfite:oxygen oxidoreductase (EC 1.8.3.1), no gene assigned. Imported from aragem model, gpr from Uniprot
- H2O, water + ADP-ribose -> Adenosine 5-monophosphate + 2 H+, proton + alpha-D-Ribose 1-phosphate in the chloroplast. rxn01375 (EC 3.6.1.21), encoded by At4g11980. Imported from aragem model, gpr from Uniprot
- 3 H+, proton + Geranylgeranyl_diphosphate -> 9alpha-Copalyl diphosphate in the chloroplast. 9alpha-copalyl-diphosphate lyase (decyclizing) (EC 5.5.1.14), encoded by Os04g0178300. Imported from aragem model, gpr from Uniprot
- 9alpha-Copalyl diphosphate -> Diphosphate, Pyrophosphate + 3 H+, proton + 9beta-Pimara-7,15-diene in the chloroplast. 9alpha-copalyl-diphosphate diphosphate-lyase (9beta-pimara-7,15-diene-forming) (EC 4.2.3.35), encoded by Os04g0179700. Imported from aragem model, gpr from Uniprot
- 3 H+, proton + Geranylgeranyl_diphosphate -> ent-Copalyl diphosphate in the chloroplast. ent-copalyl-diphosphate lyase (EC 5.5.1.13), encoded by At4g02780. Imported from aragem model, gpr from Uniprot
- ent-Copalyl diphosphate -> Diphosphate, Pyrophosphate + 3 H+, proton + (+)-Sandaracopimaradiene in the chloroplast. ent-copalyl-diphosphate diphosphate-lyase [ent-sandaracopimara-8(14),15-diene-forming] (EC 4.2.3.29), encoded by Os12g0491800. Imported from aragem model, gpr from Uniprot
- NADPH + H+, proton + GDP-4-dehydro-6-deoxy-D-mannose -> NADP+ + GDP-L-fucose in the chloroplast. GDP-L-fucose:NADP+ 4-oxidoreductase (3,5-epimerizing) (EC 1.1.1.271), encoded by A0A7G2DUG9. Imported from aragem model, gpr from Uniprot
- Guanosine triphosphate + H+, proton + D-Mannose 1-phosphate -> Diphosphate, Pyrophosphate + GDP-mannose in the chloroplast. GTP:alpha-D-mannose-1-phosphate guanylyltransferase (EC 2.7.7.13), no gene assigned. Imported from aragem model, gpr from Uniprot
- GDP-mannose -> H2O, water + GDP-4-dehydro-6-deoxy-D-mannose in the chloroplast. GDP-alpha-D-mannose 4,6-hydro-lyase (GDP-4-dehydro-alpha-D-rhamnose-forming); (EC 4.2.1.47), encoded by Potri.005G116200 or Potri.007G013900 or At5g66280. Evidence and GPR from Uniprot or BRENDA
- H2O, water + Cyanoglycoside -> Glucose + Cyanohydrin in the chloroplast. cyanoglycoside glucohydrolase (EC 3.2.1.21), encoded by Q41761 or P49235. Imported from aragem model, gpr from Uniprot
- UDP-Glucose + Cyanohydrin -> Uridine diphosphate + H+, proton + Cyanoglycoside in the chloroplast. UDPglucose:(S)-4-hydroxymandelonitrile beta-D-glucosyltransferase (EC 2.4.1.178, 2.4.1.63, 2.4.1.85), no gene assigned. Imported from aragem model, gpr from Uniprot
- NADH + H+, proton + Quinone -> NAD+ + Hydroquinone in the chloroplast. NADH:quinone oxidoreductase (EC 1.6.5.2, 1.6.5.9), no gene assigned. Evidence and GPR from Uniprot or BRENDA
- O2, oxygen + 2 Hydroquinone -> 2 H2O, water + 2 Quinone in the chloroplast. Alternative NAD(P)H-ubiquinone oxidoreductase, encoded by At4g22260.
- H2O, water + Geranyl_diphosphate -> Diphosphate, Pyrophosphate + (+)-Linalool in the chloroplast. geranyl-diphosphate diphosphate-lyase [(3S)-linalool-forming] (EC 4.2.3.25), encoded by At1g61680. Evidence and GPR from Uniprot or BRENDA
- H2O, water + 2-Iminopropanoate -> Ammonia + Pyruvate in the chloroplast. 2-iminopropanoate aminohydrolase (EC 3.5.99.10, 4.1.99.1, 4.1.99.2, 4.3.1.17), encoded by P25306. Evidence and GPR from Uniprot or BRENDA
- H2O, water + NAD+ + Methylglyoxal -> NADH + Pyruvate + 2 H+, proton in the chloroplast. pyruvaldehyde:NAD+ oxidoreductase; (EC 1.2.1.22, 1.2.1.23), encoded by GRMZM2G060800_T02.CDS or GRMZM2G060800_T01.CDS. Evidence and GPR from Uniprot or BRENDA
- NADPH + H+, proton + Quinone -> NADP+ + Hydroquinone in the chloroplast. NADPH:quinone oxidoreductase (EC 1.6.5.10, 1.6.5.2), no gene assigned. Evidence and GPR from Uniprot or BRENDA
- NADP+ + 5,6-Dihydrouracil <-> NADPH + H+, proton + Uracil in the chloroplast. 5,6-Dihydrouracil:NADP+ oxidoreductase (EC 1.3.1.2), encoded by At3g17810.
- 3 H+, proton + [PR0101] Isopentenyl_diphosphate + Dimethylallyl_diphosphate -> Diphosphate, Pyrophosphate + Neryl diphosphate in the chloroplast. dimethylallyl-diphosphate:isopentenyl-diphosphate dimethylallylcistransferase (EC 2.5.1.142, 2.5.1.28, 2.5.1.92), encoded by C1K5M2. Evidence and GPR from Uniprot or BRENDA
- Guanosine diphosphate + 3 H+, proton + Thioredoxin -> H2O, water + dGDP + Thioredoxin disulfide in the chloroplast. 2'-deoxyguanosine 5'-diphosphate:oxidized-thioredoxin 2'-oxidoreductase (EC 1.17.4.1), no gene assigned. Evidence and GPR from Uniprot or BRENDA
- H2O, water + NADP+ + Methylglyoxal -> NADPH + Pyruvate + 2 H+, proton in the chloroplast. 2-oxopropanal:NADP+ oxidoreductase (EC 1.2.1.49), encoded by GRMZM2G060800_T02.CDS or GRMZM2G060800_T01.CDS. Evidence and GPR from Uniprot or BRENDA
- 3 H+, proton + CDP + Thioredoxin -> H2O, water + dCDP + Thioredoxin disulfide in the chloroplast. 2'-deoxycytidine diphosphate:oxidized-thioredoxin 2'-oxidoreductase (EC 1.17.4.1), no gene assigned. Evidence and GPR from Uniprot or BRENDA
- H2O, water + Cytidine 5-monophosphate -> Orthophosphate + Cytidine in the chloroplast. cytidine-5'-monophosphate phosphohydrolase (EC 3.1.3.5, 3.1.3.91), encoded by GRMZM2G044819_T01.CDS or GRMZM2G044819_T02.CDS or GRMZM2G044819_T03.CDS. Evidence and GPR from Uniprot or BRENDA
- Adenosine 5-triphosphate + Cytidine -> Adenosine 5-diphosphate + Cytidine 5-monophosphate + H+, proton in the chloroplast. ATP:cytidine 5'-phosphotransferase (EC 2.7.1.213, 2.7.1.48), encoded by At3g27190 or At5g40870. Imported from aragem model, gpr from Uniprot
- H2O, water + NAD+ + H+, proton + Inosine 5-Monophosphate <-> NADH + Xanthosine 5'-phosphate in the chloroplast. IMP:NAD+ oxidoreductase (EC 1.1.1.205), encoded by GRMZM2G035042_T01.CDS. Evidence and GPR from Uniprot or BRENDA
- Adenosine 5-triphosphate + Ammonia + Xanthosine 5'-phosphate -> Diphosphate, Pyrophosphate + Adenosine 5-monophosphate + 2 H+, proton + GMP in the chloroplast. xanthosine-5'-phosphate:ammonia ligase (AMP-forming) (EC 6.3.5.2), no gene assigned. Evidence and GPR from Uniprot or BRENDA
- 2 H+, proton + D-Mannose 6-phosphate <-> D-Mannose 1-phosphate in the chloroplast. D-mannose 6-phosphate 1,6-phosphomutase (EC 5.4.2.8), encoded by GRMZM2G067908_T02.CDS or GRMZM2G069676_T02.CDS or GRMZM2G067908_T01.CDS or GRMZM2G069676_T03.CDS or GRMZM2G069676_T01.CDS. Evidence and GPR from Uniprot or BRENDA
- Guanosine diphosphate + H+, proton + D-Mannose 1-phosphate -> Orthophosphate + GDP-mannose in the chloroplast. GDP:D-mannose-1-phosphate guanylyltransferase (EC 2.7.7.22), encoded by Potri.008G060100 or Potri.010G198800 or Potri.008G006700 or Potri.006G090300 or Potri.001G355600 or Potri.011G087200 or Potri.017G126100. Evidence and GPR from Uniprot or BRENDA
- 3 H+, proton + 3 [PR0101] Isopentenyl_diphosphate + [PR010301] trans_trans-Farnesyl_diphosphate -> 3 Diphosphate, Pyrophosphate + all-trans-Hexaprenyl diphosphate in the chloroplast. (2E,6E)-farnesyl-diphosphate:isopentenyl-diphosphate farnesyltranstransferase (adding 3 isopentenyl units) (EC 2.5.1.83), encoded by GRMZM2G112728_T05.CDS or GRMZM2G163809_T05.CDS or GRMZM2G112728_T03.CDS or GRMZM2G115077_T01.CDS or GRMZM2G112728_T01.CDS or GRMZM2G163809_T03.CDS or GRMZM2G163809_T06.CDS or GRMZM2G112728_T06.CDS or GRMZM2G112728_T04.CDS or GRMZM2G163809_T04.CDS or GRMZM2G112728_T02.CDS or GRMZM2G163809_T01.CDS or GRMZM2G163809_T02.CDS. Evidence and GPR from Uniprot or BRENDA
- 3 H+, proton + 4 [PR0101] Isopentenyl_diphosphate + [PR010301] trans_trans-Farnesyl_diphosphate -> 4 Diphosphate, Pyrophosphate + all-trans-Heptaprenyl diphosphate in the chloroplast. (2E,6E)-farnesyl-diphosphate:isopentenyl-diphosphate farnesyltranstransferase (adding 4 isopentenyl units) (EC 2.5.1.30), encoded by GRMZM2G112728_T05.CDS or GRMZM2G163809_T05.CDS or GRMZM2G112728_T03.CDS or GRMZM2G115077_T01.CDS or GRMZM2G112728_T01.CDS or GRMZM2G163809_T03.CDS or GRMZM2G163809_T06.CDS or GRMZM2G112728_T06.CDS or GRMZM2G112728_T04.CDS or GRMZM2G163809_T04.CDS or GRMZM2G112728_T02.CDS or GRMZM2G163809_T01.CDS or GRMZM2G163809_T02.CDS. Evidence and GPR from Uniprot or BRENDA
- 3 H+, proton + 5 [PR0101] Isopentenyl_diphosphate + [PR010301] trans_trans-Farnesyl_diphosphate -> 5 Diphosphate, Pyrophosphate + all-trans-Octaprenyl diphosphate in the chloroplast. (2E,6E)-farnesyl-diphosphate:isopentenyl-diphosphate farnesyltranstransferase (adding 5 isopentenyl units) (EC 2.5.1.90), encoded by GRMZM2G112728_T05.CDS or GRMZM2G163809_T05.CDS or GRMZM2G112728_T03.CDS or GRMZM2G115077_T01.CDS or GRMZM2G112728_T01.CDS or GRMZM2G163809_T03.CDS or GRMZM2G163809_T06.CDS or GRMZM2G112728_T06.CDS or GRMZM2G112728_T04.CDS or GRMZM2G163809_T04.CDS or GRMZM2G112728_T02.CDS or GRMZM2G163809_T01.CDS or GRMZM2G163809_T02.CDS. Evidence and GPR from Uniprot or BRENDA
- 3 H+, proton + 2 [PR0101] Isopentenyl_diphosphate + Geranylgeranyl_diphosphate -> 2 Diphosphate, Pyrophosphate + all-trans-Hexaprenyl diphosphate in the chloroplast. geranylgeranyl-diphosphate:isopentenyl-diphosphate transferase (adding 2 isopentenyl units) (EC 2.5.1.82), encoded by GRMZM2G112728_T05.CDS or GRMZM2G163809_T05.CDS or GRMZM2G112728_T03.CDS or GRMZM2G115077_T01.CDS or GRMZM2G112728_T01.CDS or GRMZM2G163809_T03.CDS or GRMZM2G163809_T06.CDS or GRMZM2G112728_T06.CDS or GRMZM2G112728_T04.CDS or GRMZM2G163809_T04.CDS or GRMZM2G112728_T02.CDS or GRMZM2G163809_T01.CDS or GRMZM2G163809_T02.CDS. Evidence and GPR from Uniprot or BRENDA
- H2O, water + H+, proton + dUTP -> Diphosphate, Pyrophosphate + dUMP in the chloroplast. dUTP nucleotidohydrolase (EC 3.6.1.23), encoded by unknown gene. Evidence and GPR from Uniprot or BRENDA
- Glutamine + H+, proton + Phenylpyruvate <-> Phenylalanine + 2-Oxoglutaramate in the chloroplast. L-glutamine:phenylpyruvate aminotransferase (EC 2.6.1.64), encoded by unknown gene. Evidence and GPR from Uniprot or BRENDA
- Adenosine 5-triphosphate + H+, proton + myo-Inositol -> Adenosine 5-diphosphate + 1D-myo-Inositol 3-phosphate in the chloroplast. ATP:1D-myo-inositol 3-phosphotransferase; (EC 2.7.1.64), encoded by unknown gene. Evidence and GPR from Uniprot or BRENDA
- H2O, water + H+, proton + 3-Ureidopropionate -> CO2, carbon dioxide + Ammonia + beta-Alanine in the chloroplast. 3-ureidopropanoate amidohydrolase (EC 3.5.1.6), encoded by unknown gene. Evidence and GPR from Uniprot or BRENDA
- H2O, water + H+, proton + Cytidine -> Ammonia + Uridine in the chloroplast. cytidine aminohydrolase (EC 3.5.4.5), encoded by Potri.006G150600 or Potri.018G066400. Evidence and GPR from Uniprot or BRENDA
- Adenosine 5-triphosphate + Uridine -> Adenosine 5-diphosphate + H+, proton + Uridine 5-phosphate in the chloroplast. ATP:uridine 5'-phosphotransferase (EC 2.7.1.213, 2.7.1.48), encoded by At3g27190 or At5g40870. Imported from aragem model, gpr from Uniprot
- Formate + Uridine triphosphate + H+, proton -> H2O, water + CO2, carbon dioxide + dUTP in the chloroplast. UTP:formate 2'-oxidoreductase (EC 1.1.98.6), no gene assigned. Evidence and GPR from Uniprot or BRENDA
- H2O, water + Uridine 5-phosphate -> Orthophosphate + Uridine in the chloroplast. uridine 5'-monophosphate phosphohydrolase (EC 3.1.3.5), encoded by GRMZM2G044819_T01.CDS or GRMZM2G044819_T02.CDS or GRMZM2G044819_T03.CDS. Evidence and GPR from Uniprot or BRENDA
- Guanosine triphosphate + Uridine -> Guanosine diphosphate + H+, proton + Uridine 5-phosphate in the chloroplast. GTP:uridine 5'-phosphotransferase (EC 2.7.1.48), encoded by At3g27190 or At5g40870. Imported from aragem model, gpr from Uniprot
- Adenosine 5-triphosphate + H+, proton + Pseudouridine -> Adenosine 5-diphosphate + Pseudouridine 5'-phosphate in the chloroplast. ATP:pseudouridine 5'-phosphotransferase (EC 2.7.1.83), encoded by Potri.004G151600 or Potri.004G152100. Evidence and GPR from Uniprot or BRENDA
- 2 H+, proton + Uracil + D-Ribose 5-phosphate <-> H2O, water + Pseudouridine 5'-phosphate in the chloroplast. uracil hydro-lyase (adding D-ribose 5-phosphate;pseudouridine-5'-phosphate-forming) (EC 4.2.1.70), encoded by Potri.013G154200 or Potri.009G048600 or Potri.002G014366 or Potri.005G199300 or Potri.002G014432 or Potri.005G247000 or Potri.001G254001. Evidence and GPR from Uniprot or BRENDA
- H2O, water + GMP -> Orthophosphate + 2 H+, proton + Guanosine in the chloroplast. guanosine 5'-monophosphate phosphohydrolase (EC 3.1.3.5), encoded by GRMZM2G044819_T01.CDS or GRMZM2G044819_T02.CDS or GRMZM2G044819_T03.CDS. Evidence and GPR from Uniprot or BRENDA
- Adenosine 5-triphosphate + H+, proton + Guanosine -> Adenosine 5-diphosphate + GMP in the chloroplast. ATP:guanosine 5'-phosphotransferase (EC 2.7.1.73), no gene assigned. Evidence and GPR from Uniprot or BRENDA
- H2O, water + H+, proton + Deoxycytidine -> Ammonia + Deoxyuridine in the chloroplast. deoxycytidine aminohydrolase (EC 3.5.4.5), encoded by Potri.006G150600 or Potri.018G066400. Evidence and GPR from Uniprot or BRENDA
- Cysteine + Hydrogen cyanide <-> H+, proton + Hydrosulfide + 3-Cyano-L-alanine in the chloroplast. L-cysteine hydrogen-sulfide-lyase (adding HCN) (EC 4.4.1.9), encoded by Potri.002G160800 or Potri.014G086300. Evidence and GPR from Uniprot or BRENDA
- H2O, water + H+, proton + dCMP -> Ammonia + dUMP in the chloroplast. dCMP aminohydrolase (EC 3.5.4.12), encoded by Potri.012G097800 or Potri.015G096400. Evidence and GPR from Uniprot or BRENDA
- H+, proton + [FA0705] CoA 3:1;O2 [Malonyl-Coenzyme A] -> CO2, carbon dioxide + [FA0705] CoA 2:0 [Acetyl coenzyme A] in the chloroplast. malonyl-CoA carboxy-lyase (acetyl-CoA-forming) (EC 4.1.1.9), encoded by Potri.004G005500 or Potri.011G010400. Evidence and GPR from Uniprot or BRENDA
- NAD+ + FADH2 <-> NADH + H+, proton + FAD; Flavin adenine dinucleotide in the chloroplast. FADH2:NAD+ oxidoreductase (EC 1.5.1.36, 1.5.1.37, 1.5.1.45), encoded by unknown gene. Added for modeling purpose. Some way of activating FAD must be present
- H2O, water + NADH + 2 H+, proton -> (6S)-6beta-Hydroxy-1,4,5,6-tetrahydronicotinamide-adenine dinucleotide in the chloroplast. spontaneous NADH damaging; MNXR117736, no gene assigned.
- H2O, water + Guanosine 3'-diphosphate 5'-triphosphate <-> Orthophosphate + H+, proton + Guanosine 3',5'-bis(diphosphate) in the chloroplast. guanosine 3'-diphosphate 5'-triphosphate 5'-phosphohydrolase (EC 3.6.1.11, 3.6.1.40), no gene assigned. GPR unknown but connects pppGpp and ppGpp, and for both there is evidence in the chloroplast
- H2O, water + 3-Cyano-L-alanine -> L-Asparagine in the chloroplast. L-asparagine hydro-lyase (3-cyanoalanine-forming) (EC 3.5.5.4, 4.2.1.65), encoded by Potri.004G199600 or Potri.006G207700 or Potri.009G161001 or Potri.016G074200. Evidence and GPR from Uniprot or BRENDA
- H2O, water + dUTP -> Orthophosphate + H+, proton + dUDP in the chloroplast. dUTP nucleotidohydrolase (EC 3.6.1.39), encoded by GRMZM2G175867_T02.CDS or GRMZM2G127230_T02.CDS or GRMZM2G110408_T01.CDS or GRMZM2G162529_T01.CDS or GRMZM2G460396_T01.CDS or GRMZM2G373175_T01.CDS or GRMZM5G866100_T01.CDS or GRMZM2G116634_T01.CDS or GRMZM2G448389_T01.CDS or GRMZM2G113093_T02.CDS or GRMZM2G035338_T02.CDS or GRMZM2G432390_T01.CDS or GRMZM2G113093_T01.CDS or GRMZM2G320325_T02.CDS or GRMZM2G162800_T01.CDS or GRMZM2G163193_T01.CDS or GRMZM2G163193_T04.CDS or GRMZM2G126361_T01.CDS or GRMZM2G373175_T02.CDS or GRMZM2G162800_T02.CDS or GRMZM2G419806_T02.CDS or GRMZM2G142383_T01.CDS or GRMZM2G111511_T01.CDS or GRMZM2G111511_T02.CDS or GRMZM2G069422_T01.CDS or GRMZM2G111511_T03.CDS or GRMZM2G156158_T01.CDS or GRMZM2G320325_T01.CDS or GRMZM2G164649_T03.CDS or GRMZM2G062854_T01.CDS or GRMZM2G320325_T03.CDS or GRMZM2G162968_T01.CDS or GRMZM2G016602_T03.CDS or GRMZM2G087598_T02.CDS or GRMZM2G043453_T02.CDS or GRMZM2G016602_T02.CDS or GRMZM2G389118_T01.CDS or GRMZM2G387383_T01.CDS or GRMZM2G156158_T02.CDS or GRMZM2G175867_T01.CDS or GRMZM5G868168_T03.CDS or GRMZM2G177070_T01.CDS or GRMZM2G113056_T02.CDS or GRMZM2G069422_T02.CDS or GRMZM2G130121_T01.CDS or GRMZM2G072865_T06.CDS or GRMZM2G448142_T01.CDS or GRMZM2G072865_T02.CDS or GRMZM2G385622_T01.CDS or GRMZM2G158024_T02.CDS or GRMZM2G463280_T01.CDS or GRMZM2G156158_T03.CDS or GRMZM2G127230_T01.CDS or GRMZM2G111511_T04.CDS or GRMZM2G463280_T02.CDS or GRMZM2G074103_T02.CDS or GRMZM2G149567_T02.CDS or GRMZM2G058954_T01.CDS or GRMZM5G868168_T01.CDS or GRMZM2G142383_T02.CDS or GRMZM2G074103_T01.CDS or GRMZM2G003984_T01.CDS or GRMZM2G164649_T04.CDS or GRMZM2G351125_T01.CDS or GRMZM2G072865_T04.CDS or GRMZM2G164649_T02.CDS or GRMZM2G009443_T01.CDS or GRMZM2G156069_T01.CDS or GRMZM2G074103_T03.CDS or GRMZM2G074103_T04.CDS or GRMZM2G123922_T01.CDS or GRMZM2G172230_T01.CDS or GRMZM2G158024_T01.CDS or GRMZM2G001084_T01.CDS or GRMZM2G111511_T05.CDS or GRMZM2G016602_T01.CDS or GRMZM2G163193_T02.CDS or GRMZM2G128434_T01.CDS or GRMZM2G448142_T03.CDS or GRMZM2G113056_T01.CDS or GRMZM2G119345_T02.CDS or GRMZM2G164649_T01.CDS or GRMZM2G004040_T01.CDS or GRMZM2G072865_T01.CDS or GRMZM2G162529_T02.CDS or GRMZM2G087598_T03.CDS or GRMZM2G419806_T03.CDS or GRMZM2G126361_T02.CDS or GRMZM2G110408_T02.CDS or GRMZM2G164835_T01.CDS or GRMZM2G072865_T03.CDS or GRMZM2G399212_T01.CDS or GRMZM2G110408_T03.CDS or GRMZM5G868168_T04.CDS or GRMZM2G035338_T01.CDS or GRMZM2G026024_T01.CDS or GRMZM2G048836_T01.CDS or GRMZM2G016602_T04.CDS or GRMZM2G011319_T01.CDS or GRMZM2G348956_T01.CDS or GRMZM2G147819_T01.CDS or GRMZM2G126361_T03.CDS or GRMZM2G444034_T01.CDS or GRMZM2G077361_T01.CDS or GRMZM5G868168_T02.CDS or GRMZM2G162800_T03.CDS or GRMZM2G448142_T02.CDS or GRMZM2G149567_T01.CDS or GRMZM2G419806_T01.CDS or GRMZM2G163193_T03.CDS or GRMZM2G119345_T01.CDS or GRMZM2G011319_T02.CDS or GRMZM2G302233_T01.CDS or GRMZM2G162282_T01.CDS or GRMZM5G808402_T01.CDS or GRMZM2G105570_T01.CDS or GRMZM2G116634_T02.CDS or GRMZM2G072865_T05.CDS or GRMZM2G043453_T01.CDS or GRMZM2G087598_T01.CDS or GRMZM2G026024_T02.CDS. Evidence and GPR from Uniprot or BRENDA
- H2O, water + O2, oxygen + D-Alanine -> Ammonia + Pyruvate + Hydrogen peroxide in the chloroplast. D-alanine:oxygen oxidoreductase (deaminating) (EC 1.4.3.19, 1.4.3.3), encoded by GRMZM2G025977_T02.CDS or GRMZM2G025977_T03.CDS or GRMZM2G025977_T01.CDS. Evidence and GPR from Uniprot or BRENDA
- H2O, water + 5,6-Dihydrouracil <-> 3-Ureidopropionate in the chloroplast. 5,6-dihydrouracil amidohydrolase (EC 3.5.2.2), encoded by unknown gene. Evidence and GPR from Uniprot or BRENDA
- H2O, water + dCTP -> Ammonia + 3 H+, proton + dUTP in the chloroplast. dCTP aminohydrolase (EC 3.5.4.13), no gene assigned. Evidence and GPR from Uniprot or BRENDA
- H2O, water + NADPH -> (6S)-6beta-Hydroxy-1,4,5,6-tetrahydronicotinamide-adenine dinucleotide phosphate in the chloroplast. spontaneous NADPH damaging; MNXR159750, no gene assigned.
- Adenosine 5-triphosphate + Guanosine diphosphate -> Adenosine 5-diphosphate + Guanosine triphosphate in the chloroplast. ATP:GDP phosphotransferase (EC 2.7.4.6), encoded by ATTaz_0_4G31020 or ATTaz_0_5G61670.
- Adenosine 5-triphosphate + Guanosine triphosphate -> Adenosine 5-monophosphate + Guanosine 3'-diphosphate 5'-triphosphate in the chloroplast. ATP:GTP 3'-diphosphotransferase (EC 2.7.6.5), encoded by At1g54130 or At3g17470 or At3g14050 or At4g02260. Imported from aragem model, gpr from Uniprot
- Guanosine triphosphate + Cytidine -> Guanosine diphosphate + Cytidine 5-monophosphate + H+, proton in the chloroplast. GTP:cytidine 5'-phosphotransferase (EC 2.7.1.48), encoded by At3g27190 or At5g40870. Imported from aragem model, gpr from Uniprot
- Quinone + Succinate -> 2 H+, proton + Fumarate + Hydroquinone in the chloroplast. succinate:quinone oxidoreductase (EC 1.3.5.1), no gene assigned. Imported from aragem model, gpr from Uniprot
- ent-Copalyl diphosphate -> Diphosphate, Pyrophosphate + 3 H+, proton + ent-Isokaurene in the chloroplast. ent-copalyl-diphosphate diphosphate-lyase (cyclizing, ent-isokaurene-forming) (EC 4.2.3.103), encoded by Pp1s130_5V6.1. Imported from aragem model, gpr from Uniprot
- ent-Copalyl diphosphate -> Diphosphate, Pyrophosphate + 3 H+, proton + ent-Kaurene in the chloroplast. ent-copalyl-diphosphate diphosphate-lyase (EC 4.2.3.19), encoded by At1g79460. Imported from aragem model, gpr from Uniprot
- Dimethylallyl_diphosphate -> Diphosphate, Pyrophosphate + Isoprene in the chloroplast. dimethylallyl-diphosphate diphosphate-lyase (isoprene-forming) (EC 4.2.3.27), encoded by Q50L36. Evidence and GPR from Uniprot or BRENDA
- [PR0101] Isopentenyl_diphosphate + Geranyl_diphosphate -> Diphosphate, Pyrophosphate + [PR010301] trans_trans-Farnesyl_diphosphate in the chloroplast. (2E,6E)-farnesyl diphosphate synthase (EC 2.5.1.10), encoded by ATTaz_0_3G23740 or ATTaz_0_3G23770 or ATTaz_0_3G38320 or ATTaz_0_3G23740 or ATTaz_0_3G23770 or ATTaz_0_3G38320 or (ATTaz_0_4G45490 and ATTaz_0_4G43860).
- Geranyl_diphosphate -> Diphosphate, Pyrophosphate + (S)-Limonene in the chloroplast. geranyl-diphosphate diphosphate-lyase [cyclizing; (4S)-limonene-forming] (EC 4.2.3.16), encoded by A0A1D6LTV0. Imported from aragem model, gpr from Uniprot
- 2 Geranylgeranyl_diphosphate -> 2 Diphosphate, Pyrophosphate + all-trans-Phytoene in the chloroplast. geranylgeranyl-diphosphate:geranylgeranyl-diphosphate geranylgeranyltransferase (EC 2.5.1.32), encoded by At5g17230. Imported from aragem model, gpr from Uniprot
- Adenosine 5-triphosphate + 4-Cytidine_5-diphospho-2-C-methyl-D-erythritol -> Adenosine 5-diphosphate + H+, proton + 2-Phospho-4-cytidine_5-diphospho-2-C-methyl-D-erythritol in the chloroplast. CDP-ME_kinase (EC 2.7.1.148), encoded by ATTaz_0_2G26210.
- 2-Phospho-4-cytidine_5-diphospho-2-C-methyl-D-erythritol -> Cytidine 5-monophosphate + 2-C-Methyl-D-erythritol 2 4-cyclodiphosphate in the chloroplast. 2-Phospho-4-(cytidine 5'-diphospho)-2-C-methyl-D-erythritol CMP-lyase (cyclizing) (EC 4.6.1.12), encoded by ATTaz_0_1G56020.
- Adenosine 5-triphosphate + dADP -> Adenosine 5-diphosphate + dATP in the chloroplast. ATP:dADP phosphotransferase (EC 2.7.4.6), encoded by ATTaz_0_4G31020 or ATTaz_0_5G61670.
- Adenosine 5-triphosphate + D-Ribose -> Adenosine 5-diphosphate + H+, proton + D-Ribose 5-phosphate in the chloroplast. Ribokinase (EC 2.7.1.15), encoded by ATTaz_0_1G25610.
- Adenosine 5-triphosphate + Ribulose 5-phosphate -> Adenosine 5-diphosphate + H+, proton + Ribulose 1,5-bisphosphate in the chloroplast. Ru5P kinase (EC 2.7.1.19), encoded by ATTaz_0_1G38170.
- Adenosine 5-triphosphate + Formate + 5-phosphoribosylglycineamide -> Adenosine 5-diphosphate + Orthophosphate + H+, proton + 5-phosphoribosyl-formylglycinamide in the chloroplast. formate:N1-(5-phospho-beta-D-ribosyl)glycinamide ligase (ADP-forming) (EC 6.3.1.21), encoded by GRMZM2G155626_T01.CDS. Evidence and GPR from Uniprot or BRENDA
- NADP+ + D-Glucose 6-phosphate -> NADPH + 3 H+, proton + Glucono-delta-lactone-6-phosphate in the chloroplast. D-glucose-6-phosphate:NADP+ 1-oxidoreductase (EC 1.1.1.49), encoded by ATTaz_0_1G18150 or ATTaz_0_1G32190 or ATTaz_0_5G21000 or ATTaz_0_5G35920.
- (2S)-2-[5-amino-1-(5-O-phosphonato-beta-D-ribosyl)imidazole-4-carboxamido]succinate -> Fumarate + 5-amino-1-(5-phospho-D-ribosyl)imidazole-4-carboxamide in the chloroplast. 1-(5'-phosphoribosyl)-5-amino-4-(N-succinocarboxamide)-imidazole AMP-lyase (EC 4.3.2.2), encoded by ATTaz_0_1G40910 or ATTaz_0_4G25850.
- Violaxanthin <-> neoxanthin in the chloroplast. violaxanthin-neoxanthin isomerase (epoxide-opening) (EC 5.3.99.9), no gene assigned.
- neoxanthin <-> 9'-cis-Neoxanthin in the chloroplast. rxn04758 (EC 1.14.15.24), encoded by ATTaz_0_4G32780 or ATTaz_0_5G51270.
- O2, oxygen + 9'-cis-Neoxanthin <-> Xanthoxin + C25-Allenic-apo-aldehyde in the chloroplast. 9'-cis-Neoxanthin:9-cis-epoxycarotenoid dioxygenase (EC 1.13.11.51), encoded by ATTaz_0_3G23680.
- UDP-Glucose <-> UDP-alpha-D-galactose in the chloroplast. UDPG epimerase (EC 5.1.3.2), encoded by ATTaz_0_2G37940.
- O2, oxygen [chloroplast] + [FA0101] FA 18:3(9Z,12Z,15Z) [chloroplastMembrane] -> [FA0200] FA 18:3;O2 [(9Z,11E,15Z)-(13S)-Hydroperoxyoctadeca-9,11,15-trienoate] [chloroplastMembrane]. 13-lipoperoxidase (EC 1.13.11.12), encoded by ATTaz_0_1G59320 or ATTaz_0_1G63960 or ATTaz_0_3G41330.
- [FA0200] FA 18:3;O2 [(9Z,11E,15Z)-(13S)-Hydroperoxyoctadeca-9,11,15-trienoate] [chloroplastMembrane] -> H2O, water [chloroplast] + [FA0200] FA 18:4;O [(9Z)-(13S)-12,13-Epoxyoctadeca-9,11,15-trienoate] [chloroplastMembrane]. Allene oxide synthase (EC 4.2.1.92), encoded by ATTaz_0_5G41750.
- [FA0200] FA 18:4;O [(9Z)-(13S)-12,13-Epoxyoctadeca-9,11,15-trienoate] -> [FA0201] FA 18:4;O [(15Z)-12-Oxophyto-10,15-dienoate] in the chloroplastMembrane. Allene oxide cyclase (EC 5.3.99.6), encoded by ATTaz_0_3G34740 or ATTaz_0_3G34750 or ATTaz_0_3G34760.
- 7,9,7',9'-tetracis-Lycopene -> Lycopene in the chloroplast. 7,9,7',9'-tetracis-lycopene cis-trans-isomerase (EC 5.2.1.13), encoded by At1g06820. Imported from aragem model, gpr from Uniprot
- 2 Ascorbate + Violaxanthin -> 2 H2O, water + 2 Dehydroascorbate + Zeaxanthin in the chloroplast. violaxanthin:ascorbate oxidoreductase (EC 1.23.5.1), encoded by At1g08550. Imported from aragem model, gpr from Uniprot
- NAD+ + Malate -> NADH + CO2, carbon dioxide + Pyruvate in the chloroplast. (S)-malate:NAD+ oxidoreductase (decarboxylating) (EC 1.1.1.38, 1.1.1.39), no gene assigned. Imported from aragem model, gpr from Uniprot
- D-Glucose 6-phosphate -> 1D-myo-Inositol 3-phosphate in the chloroplast. 1D-myo-inositol-3-phosphate lyase (isomerizing) (EC 5.5.1.4), no gene assigned.
- NADH + 2 Fe3+ -> NAD+ + H+, proton + 2 Fe2+ in the chloroplast. Fe2+:NAD+ oxidoreductase; (EC 1.16.1.7), encoded by At5g49740. Imported from aragem model, gpr from Uniprot
- 15-cis-Phytoene + 2 Plastoquinone-9 -> 9,9'-dicis-zeta-Carotene + 2 Plastoquinol-9 in the chloroplast. R07510 (EC 1.14.99.-), encoded by At4g19170 or At3g63520. Imported from aragem model, gpr from Uniprot; Modified to account for stoichiometry; Mechanism unknown
- Dehydroalanine -> 2-Iminopropanoate in the chloroplast. R11100 (EC 4.1.99.1, 4.1.99.2, 4.3.1.17, 4.3.3.8), encoded by P25306. Evidence and GPR from Uniprot or BRENDA
- L-Valine + (S)-3-Methyl-2-oxopentanoic acid -> H+, proton + 3-Methyl-2-oxobutanoate + L-Isoleucine in the chloroplast. valine:(S)-3-methyl-2-oxopentanoate aminotransferase (EC 2.6.1.32), encoded by unknown gene. Evidence and GPR from Uniprot or BRENDA
- 2-Acetolactate -> 3-Hydroxy-3-methyl-2-oxobutanoic acid in the chloroplast. 2-acetolactate methylmutase (EC 5.4.99.3), encoded by GRMZM2G004382_T02.CDS or GRMZM2G004382_T01.CDS. Evidence and GPR from Uniprot or BRENDA
- 5-Enolpyruvyl-shikimate-3-phosphate -> Orthophosphate + Chorismate in the chloroplast. 5-O-(1-Carboxyvinyl)-3-phosphoshikimate phosphate-lyase (chorismate-forming) (EC 4.2.3.5), encoded by ATTaz_0_1G44180.
- Sedoheptulose 1,7-bisphosphate <-> Dihydroxyacetone phosphate + Erythrose 4-phosphate in the chloroplast. sedoheptulose 1,7-bisphosphate D-glyceraldehyde-3-phosphate-lyase (EC 4.1.2.13), encoded by ATTaz_0_2G10170 or ATTaz_0_2G21240 or ATTaz_0_4G45970.
- Dihydroxyacetone phosphate + iminoaspartate -> 2 H2O, water + Orthophosphate + H+, proton + quinolinate in the chloroplast. Quinolinate synthase (EC 2.5.1.72), encoded by ATTaz_0_5G49070.
- D-erythro-1-(Imidazol-4-yl)glycerol 3-phosphate -> H2O, water + 3-(Imidazol-4-yl)-2-oxopropyl phosphate in the chloroplast. D-erythro-1-(Imidazol-4-yl)glycerol 3-phosphate hydro-lyase (EC 4.2.1.19), encoded by ATTaz_0_3G31680 or ATTaz_0_4G22090.
- Phosphoenolpyruvate + Shikimate 3-phosphate <-> Orthophosphate + 5-Enolpyruvyl-shikimate-3-phosphate in the chloroplast. phosphoenolpyruvate:3-phosphoshikimate 5-O-(1-carboxyvinyl)-transferase (EC 2.5.1.19), encoded by ATTaz_0_1G44190 or ATTaz_0_2G44230.
- Mercaptopyruvate + [Protein]-L-cysteine -> Pyruvate + H+, proton + [Protein]-S-sulfanyl-L-cysteine in the chloroplast. R12689 (EC 2.8.1.2), no gene assigned. Evidence and GPR from Uniprot or BRENDA